A KEGG organism pathway
Organism: Synechocystis sp. PCC 6803 GT-I (Prokaryotes > Bacteria > Cyanobacteriota > Synechocystis)
The steps and any description are KEGG's general ones. This genome's genes are matched to them by orthology.

Reaction sequence 1:
1. Pimeloyl-[acyl-carrier protein] => 8-Amino-7-oxononanoate. Pimeloyl-[acyl-carrier protein] + L-Alanine <=> 8-Amino-7-oxononanoate + Acyl-carrier protein + CO2 (R10124, EC 2.3.1.47). Catalysed by 8-amino-7-oxononanoate synthase: bioF (SYNGTI_2501).
2. New starting compound: Pimeloyl-CoA => 8-Amino-7-oxononanoate. Pimeloyl-CoA + L-Alanine <=> 8-Amino-7-oxononanoate + CoA + CO2 (R03210, EC 2.3.1.47). Catalysed by 8-amino-7-oxononanoate synthase: bioF.
3. 8-Amino-7-oxononanoate => 8-Amino-7-(carboxyamino)nonanoate. 8-Amino-7-oxononanoate + Protein lysine + CO2 <=> 8-Amino-7-(carboxyamino)nonanoate + [Protein]-(S)-2-amino-6-oxohexanoate (R12935, EC 2.6.1.121). Catalysed by 8-amino-7-oxononanoate carboxylating dehydrogenase: slr0355 (SYNGTI_2204).
4. 8-Amino-7-(carboxyamino)nonanoate => Dethiobiotin. 8-Amino-7-(carboxyamino)nonanoate + ATP <=> Dethiobiotin + ADP + Orthophosphate (R12934, EC 6.3.3.3). Catalysed by dethiobiotin synthetase: bioD (SYNGTI_2642).
5. Dethiobiotin => Biotin. Dethiobiotin + Sulfur donor + 2 S-Adenosyl-L-methionine + 2 e- + 2 H+ <=> Biotin + 2 L-Methionine + 2 5'-Deoxyadenosine (R01078, EC 2.8.1.6). Catalysed by biotin synthase: bioB (SYNGTI_1004).

Reaction sequence 2 (genes listed for only part of it):
1. Malonyl-[acyl-carrier protein] => Malonyl-[acp] methyl ester. Reaction R09543. No gene is listed for this step.
2. Malonyl-[acp] methyl ester => 3-Ketoglutaryl-[acp] methyl ester. Malonyl-[acp] methyl ester + Malonyl-[acyl-carrier protein] <=> 3-Ketoglutaryl-[acp] methyl ester + CO2 + Acyl-carrier protein (R10115, EC 2.3.1.179). Catalysed by 3-oxoacyl-[acyl-carrier-protein] synthase II: fabF (SYNGTI_0737), fabF (SYNGTI_1515).
3. 3-Ketoglutaryl-[acp] methyl ester => 3-Hydroxyglutaryl-[acp] methyl ester. 3-Ketoglutaryl-[acp] methyl ester + NADPH + H+ <=> 3-Hydroxyglutaryl-[acp] methyl ester + NADP+ (R10116, EC 1.1.1.100). Catalysed by 3-oxoacyl-[acyl-carrier protein] reductase: fabG (SYNGTI_1040).
4. 3-Hydroxyglutaryl-[acp] methyl ester => Enoylglutaryl-[acp] methyl ester. 3-Hydroxyglutaryl-[acp] methyl ester <=> Enoylglutaryl-[acp] methyl ester + H2O (R10117, EC 4.2.1.59). Catalysed by 3-hydroxyacyl-[acyl-carrier-protein] dehydratase: fabZ (SYNGTI_1331).
5. Enoylglutaryl-[acp] methyl ester => Glutaryl-[acp] methyl ester. Enoylglutaryl-[acp] methyl ester + NADPH + H+ <=> Glutaryl-[acp] methyl ester + NADP+ (R10118, EC 1.3.1.10). Catalysed by enoyl-[acyl-carrier protein] reductase I: envM (SYNGTI_0460).
6. Glutaryl-[acp] methyl ester => 3-Ketopimeloyl-[acp] methyl ester. Glutaryl-[acp] methyl ester + Malonyl-[acyl-carrier protein] <=> 3-Ketopimeloyl-[acp] methyl ester + CO2 + Acyl-carrier protein (R10119, EC 2.3.1.179). Catalysed by 3-oxoacyl-[acyl-carrier-protein] synthase II: fabF.
7. 3-Ketopimeloyl-[acp] methyl ester => 3-Hydroxypimeloyl-[acp] methyl ester. 3-Ketopimeloyl-[acp] methyl ester + NADPH + H+ <=> 3-Hydroxypimeloyl-[acp] methyl ester + NADP+ (R10120, EC 1.1.1.100). Catalysed by 3-oxoacyl-[acyl-carrier protein] reductase: fabG.
8. 3-Hydroxypimeloyl-[acp] methyl ester => Enoylpimeloyl-[acp] methyl ester. 3-Hydroxypimeloyl-[acp] methyl ester <=> Enoylpimeloyl-[acp] methyl ester + H2O (R10121, EC 4.2.1.59). Catalysed by 3-hydroxyacyl-[acyl-carrier-protein] dehydratase: fabZ.
9. Enoylpimeloyl-[acp] methyl ester => Pimeloyl-[acyl-carrier protein] methyl ester. Enoylpimeloyl-[acp] methyl ester + NADPH + H+ <=> Pimeloyl-[acyl-carrier protein] methyl ester + NADP+ (R10122, EC 1.3.1.10). Catalysed by enoyl-[acyl-carrier protein] reductase I: envM.
10. Pimeloyl-[acyl-carrier protein] methyl ester => Pimeloyl-[acyl-carrier protein]. Reaction R09725. No gene is listed for this step.

Further reactions:
  7,8-Diaminononanoate => Dethiobiotin. ATP + 7,8-Diaminononanoate + CO2 <=> ADP + Orthophosphate + Dethiobiotin (R03182, EC 6.3.3.3). Catalysed by dethiobiotin synthetase: bioD.
  Biotin => Biotinyl-5'-AMP. ATP + Biotin <=> Diphosphate + Biotinyl-5'-AMP (R01074, EC 6.3.4.15). Catalysed by BirA family transcriptional regulator, biotin operon repressor / biotin---[acetyl-CoA-carboxylase] ligase: birA (SYNGTI_0255).
  Biotinyl-5'-AMP => Holo-[carboxylase]. Biotinyl-5'-AMP + Apo-[carboxylase] <=> AMP + Holo-[carboxylase] (R05145, EC 6.3.4.15). Catalysed by BirA family transcriptional regulator, biotin operon repressor / biotin---[acetyl-CoA-carboxylase] ligase: birA.

Compounds on the reference map, across all species:
L-Lysine; Urea; Biotin; 7,8-Diaminononanoate; Pimeloyl-CoA; 8-Amino-7-oxononanoate; Malonyl-[acyl-carrier protein]; Biotinyl-CoA; Dethiobiotin; Pimelate; Biocytin; Biotinyl-5'-AMP; Holo-[carboxylase]; Malonyl-[acp] methyl ester; Pimeloyl-[acyl-carrier protein]; Pimeloyl-[acyl-carrier protein] methyl ester; 3-Ketoglutaryl-[acp] methyl ester; 3-Hydroxyglutaryl-[acp] methyl ester; Enoylglutaryl-[acp] methyl ester; Glutaryl-[acp] methyl ester; 3-Ketopimeloyl-[acp] methyl ester; 3-Hydroxypimeloyl-[acp] methyl ester; Enoylpimeloyl-[acp] methyl ester; Bisnorbiotin; Tetranorbiotin; Biotin sulfoxide; Biotin sulfone; Long-chain acyl-[acyl-carrier protein]

This pathway is Biotin metabolism - Synechocystis sp. PCC 6803 GT-I.
KEGG pathway syt00780
Class: Metabolism > Metabolism of cofactors and vitamins

Biotin (vitamin H or vitamin B7) is the essential cofactor of biotin-dependent carboxylases, such as pyruvate carboxylase and acetyl-CoA carboxylase. Mammals cannot synthesize biotin, while in bacteria, fungi, and plants it is synthesized from pimelate thioester through different pathways. In E. coli and many organisms, pimelate thioester is derived from malonyl-ACP. The pathway starts with the methylation to malonyl-ACP methyl ester, followed by the fatty acid chain elongation cycle to form pimeloyl-ACP methyl ester, which is then demethylated to form pimeloyl-ACP. Pimeloyl-ACP is converted to biotin through the final four steps in the biotin bicyclic ring assembly, which are conserved among biotin-producing organisms. In B. subtilis, biotin is derived from pimeloyl-ACP formed by oxidative cleavage of long-chain acyl-ACPs. Some bacteria synthesize biotin from pimeloyl-CoA derived from pimelate. Biotin is covalently attached to biotin-dependent carboxylase by biotin protein ligase, also known as holocarboxylase synthase in mammals, to form an active holocarboxylase. After degradation of the biotinylated carboxylase into biocytin, it is further degraded by biotinidase to release free biotin, which is recycled in holocarboxylase synthesis. Biotin is catabolized by beta-oxidation of the valeric acid side chain or oxidation of sulfur in the heterocyclic ring.

Modules complete in this genome:
  Biotin biosynthesis, BioU pathway, pimeloyl-ACP/CoA => biotin (M00950)
